One subsystem of SRR9222068.asm1 (Gibbons-Lab/2021_microbiome_course_data), a genome-scale metabolic model of an organism or community that the file does not name: 6 reactions.
The model file names no subsystems; reactions are grouped by the subsystem or pathway that their identifiers have in BiGG, VMH, KEGG or MetaCyc, so a group may be only a fragment of its pathway.

1. Hydrolysis of galactomannan
   Galactomannan(n=4 repeat units mannose, alpha-1,4 man) + 3 H2O → D-Galactose + 3 D-Mannose  (cytosol)

2. Hydrolysis of galactomannan
   Galactomannan(n=6 repeat units mannose, alpha-1,4 man) + 5 H2O → 2 D-Galactose + 4 D-Mannose  (cytosol)

3. Hydrolysis of glucomannan
   Glucomannan (n=4 repeat units, glc beta-1,4 man) + 3 H2O → D-Glucose + 3 D-Mannose  (cytosol)

4. Hydrolysis of glucomannan
   Glucomannan (n=6 repeat units, glc beta-1,4 man) + 5 H2O → 2 D-Glucose + 4 D-Mannose  (cytosol)

5. Mannase
   H2O + Mannotriose (beta-1,4) → D-Mannose + Mannobiose (beta-1,4)  (cytosol)

6. Mannase
   H2O + Mannobiose (beta-1,4) → 2 D-Mannose  (cytosol)

Subsystem: Mannan Metabolism